partial TCA cycle (obligate autotrophs) in an organism or community that the file does not name
Subsystem of bin_196 (David-Lee86/min-com-choc), a genome-scale metabolic model of an organism or community that the file does not name. It holds 8 reactions and 25 genes.

- an electron-transfer quinone + (S)-malate <-> an electron-transfer quinol + oxaloacetate in the cytosol. Malate dehydrogenase (ubiquinone 8 as acceptor), no gene assigned.
- an electron-transfer quinone + succinate <-> an electron-transfer quinol + fumarate in the cytosol. RXN-14971, encoded by (bin_196_contig121_16458_16619_-) or (bin_196_contig121_14209_14679_-) or (bin_196_contig121_15650_16447_-) or (bin_196_contig29_6270_6707_+) or (bin_196_contig121_15335_15511_-) or (bin_196_contig121_13910_14131_-) or (bin_196_contig29_4247_4636_+) or (bin_196_contig121_14932_15234_-) or (bin_196_contig29_5497_6270_+) or (bin_196_contig121_14682_14924_-) or (bin_196_contig29_6962_7474_+).
- (S)-malate <-> fumarate + H2O in the cytosol. (S)-Malate hydro-lyase, encoded by (bin_196_contig121_18834_19181_+) or (bin_196_contig121_19914_20063_+) or (bin_196_contig121_20176_20436_+).
- acetyl-CoA + H2O + oxaloacetate -> citrate + CoA + H+ in the cytosol. Citrate oxaloacetate-lyase ((pro-3S)-CH2COO- -> acetyl-CoA), encoded by (bin_196_contig29_2376_2687_-) or (bin_196_contig29_2810_3604_-).
- citrate <-> cis-aconitate + H2O in the cytosol. citrate hydro-lyase, no gene assigned.
- cis-aconitate + H2O <-> D-threo-isocitrate in the cytosol. cis-aconitate hydratase, no gene assigned.
- D-threo-isocitrate + NADP+ <-> 2-oxoglutarate + CO2 + NADPH in the cytosol. IDH (ambiguous), encoded by (bin_196_contig16_12616_12849_+) or (bin_196_contig16_13260_13427_+) or (bin_196_contig16_12214_12354_+) or (bin_196_contig16_12873_13163_+) or (bin_196_contig16_12366_12605_+).
- phosphoenolpyruvate + hydrogencarbonate -> phosphate + oxaloacetate in the cytosol. PEP carboxylase, encoded by (bin_196_contig82_13393_13785_+) or (bin_196_contig82_13884_14216_+) or (bin_196_contig82_12784_13110_+) or (bin_196_contig82_14278_15435_+).